Pathway: Biosynthesis of amino acids - Polaribacter haliotis
KEGG pathway phal01230
Organism: Polaribacter haliotis (Prokaryotes > Bacteria > Bacteroidota > Polaribacter)
Genes are placed on KEGG's reference pathway by orthology. The organism may not use every step.
Class: Pathway map

## Valine/isoleucine biosynthesis, pyruvate => valine / 2-oxobutanoate => isoleucine (module M00019, complete in this genome)
1. Pyruvate => (S)-2-Acetolactate. (S)-2-Acetolactate + CO2 <=> 2 Pyruvate (R00226, EC 2.2.1.6). Catalysed by acetolactate synthase I/II/III large subunit: H9I45_02730, ilvB (H9I45_09430); acetolactate synthase I/III small subunit: ilvN (H9I45_09425).
2. (S)-2-Acetolactate <=> 3-Hydroxy-3-methyl-2-oxobutanoic acid (R05071, EC 1.1.1.86). Catalysed by ketol-acid reductoisomerase: ilvC (H9I45_09420).
3. 3-Hydroxy-3-methyl-2-oxobutanoic acid => (R)-2,3-Dihydroxy-3-methylbutanoate. (R)-2,3-Dihydroxy-3-methylbutanoate + NADP+ <=> 3-Hydroxy-3-methyl-2-oxobutanoic acid + NADPH + H+ (R04440, EC 1.1.1.86). Catalysed by ketol-acid reductoisomerase: ilvC.
  Alternative to steps 2-3: (S)-2-Acetolactate => (R)-2,3-Dihydroxy-3-methylbutanoate. (R)-2,3-Dihydroxy-3-methylbutanoate + NADP+ <=> (S)-2-Acetolactate + NADPH + H+ (R04439, EC 1.1.1.86). Catalysed by ketol-acid reductoisomerase: ilvC.
4. (R)-2,3-Dihydroxy-3-methylbutanoate => 3-Methyl-2-oxobutanoic acid. (R)-2,3-Dihydroxy-3-methylbutanoate <=> 3-Methyl-2-oxobutanoic acid + H2O (R04441, EC 4.2.1.9). Catalysed by dihydroxy-acid dehydratase: ilvD (H9I45_09435).
5. 3-Methyl-2-oxobutanoic acid <=> L-Valine. L-Valine + 2-Oxoglutarate <=> 3-Methyl-2-oxobutanoic acid + L-Glutamate (R01214, EC 2.6.1.42). Catalysed by branched-chain amino acid aminotransferase: H9I45_04985, H9I45_13375.
6. New starting compound: 2-Oxobutanoate => (S)-2-Aceto-2-hydroxybutanoate. Pyruvate + 2-Oxobutanoate <=> (S)-2-Aceto-2-hydroxybutanoate + CO2 (R08648, EC 2.2.1.6). Catalysed by acetolactate synthase I/II/III large subunit: H9I45_02730, ilvB; acetolactate synthase I/III small subunit: ilvN.
7. (S)-2-Aceto-2-hydroxybutanoate <=> (R)-3-Hydroxy-3-methyl-2-oxopentanoate (R05069, EC 1.1.1.86). Catalysed by ketol-acid reductoisomerase: ilvC.
8. (R)-3-Hydroxy-3-methyl-2-oxopentanoate => (R)-2,3-Dihydroxy-3-methylpentanoate. (R)-2,3-Dihydroxy-3-methylpentanoate + NADP+ <=> (R)-3-Hydroxy-3-methyl-2-oxopentanoate + NADPH + H+ (R05068, EC 1.1.1.86). Catalysed by ketol-acid reductoisomerase: ilvC.
9. (R)-2,3-Dihydroxy-3-methylpentanoate => (S)-3-Methyl-2-oxopentanoic acid. (R)-2,3-Dihydroxy-3-methylpentanoate <=> (S)-3-Methyl-2-oxopentanoic acid + H2O (R05070, EC 4.2.1.9). Catalysed by dihydroxy-acid dehydratase: ilvD.
10. (S)-3-Methyl-2-oxopentanoic acid <=> L-Isoleucine. L-Isoleucine + 2-Oxoglutarate <=> (S)-3-Methyl-2-oxopentanoic acid + L-Glutamate (R02199, EC 2.6.1.42). Catalysed by branched-chain amino acid aminotransferase: H9I45_04985, H9I45_13375.

## Lysine biosynthesis, DAP aminotransferase pathway, aspartate => lysine (module M00527, complete in this genome)
1. L-Aspartate => 4-Phospho-L-aspartate. ATP + L-Aspartate <=> ADP + 4-Phospho-L-aspartate (R00480, EC 2.7.2.4). Catalysed by aspartate kinase: H9I45_08685; bifunctional aspartokinase / homoserine dehydrogenase 1: thrA (H9I45_08005), thrA (H9I45_09455).
2. 4-Phospho-L-aspartate => L-Aspartate 4-semialdehyde. L-Aspartate 4-semialdehyde + Orthophosphate + NADP+ <=> 4-Phospho-L-aspartate + NADPH + H+ (R02291, EC 1.2.1.11). Catalysed by aspartate-semialdehyde dehydrogenase: H9I45_11735.
3. L-Aspartate 4-semialdehyde => (2S,4S)-4-Hydroxy-2,3,4,5-tetrahydrodipicolinate. L-Aspartate 4-semialdehyde + Pyruvate <=> (2S,4S)-4-Hydroxy-2,3,4,5-tetrahydrodipicolinate + H2O (R10147, EC 4.3.3.7). Catalysed by 4-hydroxy-tetrahydrodipicolinate synthase: H9I45_16185.
4. (2S,4S)-4-Hydroxy-2,3,4,5-tetrahydrodipicolinate => 2,3,4,5-Tetrahydrodipicolinate. 2,3,4,5-Tetrahydrodipicolinate + NAD+ + H2O <=> (2S,4S)-4-Hydroxy-2,3,4,5-tetrahydrodipicolinate + NADH + H+ (R04198, EC 1.17.1.8). Catalysed by 4-hydroxy-tetrahydrodipicolinate reductase: dapB (H9I45_14750). Alternatively: 2,3,4,5-Tetrahydrodipicolinate + NADP+ + H2O <=> (2S,4S)-4-Hydroxy-2,3,4,5-tetrahydrodipicolinate + NADPH + H+ (R04199, EC 1.17.1.8). Catalysed by 4-hydroxy-tetrahydrodipicolinate reductase: dapB.
5. 2,3,4,5-Tetrahydrodipicolinate => LL-2,6-Diaminoheptanedioate. LL-2,6-Diaminoheptanedioate + 2-Oxoglutarate <=> 2,3,4,5-Tetrahydrodipicolinate + L-Glutamate + H2O (R07613, EC 2.6.1.83). Catalysed by LL-diaminopimelate aminotransferase: H9I45_08520.
6. LL-2,6-Diaminoheptanedioate <=> meso-2,6-Diaminoheptanedioate (R02735, EC 5.1.1.7). Catalysed by diaminopimelate epimerase: H9I45_05315.
7. meso-2,6-Diaminoheptanedioate => L-Lysine. meso-2,6-Diaminoheptanedioate <=> L-Lysine + CO2 (R00451, EC 4.1.1.20). Catalysed by diaminopimelate decarboxylase: lysA (H9I45_02170).

## Histidine biosynthesis, PRPP => histidine (module M00026, complete in this genome)
1. 5-Phospho-alpha-D-ribose 1-diphosphate => 1-(5-Phospho-D-ribosyl)-ATP. 1-(5-Phospho-D-ribosyl)-ATP + Diphosphate <=> ATP + 5-Phospho-alpha-D-ribose 1-diphosphate (R01071, EC 2.4.2.17). Catalysed by ATP phosphoribosyltransferase: H9I45_02795.
2. 1-(5-Phospho-D-ribosyl)-ATP => Phosphoribosyl-AMP. 1-(5-Phospho-D-ribosyl)-ATP + H2O <=> Phosphoribosyl-AMP + Diphosphate (R04035, EC 3.6.1.31). Catalysed by phosphoribosyl-AMP cyclohydrolase / phosphoribosyl-ATP pyrophosphohydrolase: H9I45_02760.
3. Phosphoribosyl-AMP => 5-(5-Phospho-D-ribosylaminoformimino)-1-(5-phosphoribosyl)-imidazole-4-carboxamide. Phosphoribosyl-AMP + H2O <=> 5-(5-Phospho-D-ribosylaminoformimino)-1-(5-phosphoribosyl)-imidazole-4-carboxamide (R04037, EC 3.5.4.19). Catalysed by phosphoribosyl-AMP cyclohydrolase / phosphoribosyl-ATP pyrophosphohydrolase: H9I45_02760.
4. 5-(5-Phospho-D-ribosylaminoformimino)-1-(5-phosphoribosyl)-imidazole-4-carboxamide <=> N-(5'-Phospho-D-1'-ribulosylformimino)-5-amino-1-(5''-phospho-D-ribosyl)-4-imidazolecarboxamide (R04640, EC 5.3.1.16). Catalysed by phosphoribosylformimino-5-aminoimidazole carboxamide ribotide isomerase: hisA (H9I45_02770).
5. N-(5'-Phospho-D-1'-ribulosylformimino)-5-amino-1-(5''-phospho-D-ribosyl)-4-imidazolecarboxamide => D-erythro-1-(Imidazol-4-yl)glycerol 3-phosphate. N-(5'-Phospho-D-1'-ribulosylformimino)-5-amino-1-(5''-phospho-D-ribosyl)-4-imidazolecarboxamide + L-Glutamine <=> D-erythro-1-(Imidazol-4-yl)glycerol 3-phosphate + 1-(5'-Phosphoribosyl)-5-amino-4-imidazolecarboxamide + L-Glutamate (R04558, EC 4.3.2.10). Catalysed by imidazole glycerol-phosphate synthase subunit HisF: hisF (H9I45_02765); imidazole glycerol-phosphate synthase subunit HisH: hisH (H9I45_02775).
6. D-erythro-1-(Imidazol-4-yl)glycerol 3-phosphate => 3-(Imidazol-4-yl)-2-oxopropyl phosphate. D-erythro-1-(Imidazol-4-yl)glycerol 3-phosphate <=> 3-(Imidazol-4-yl)-2-oxopropyl phosphate + H2O (R03457, EC 4.2.1.19). Catalysed by imidazoleglycerol-phosphate dehydratase / histidinol-phosphatase: hisB (H9I45_02780).
7. 3-(Imidazol-4-yl)-2-oxopropyl phosphate => L-Histidinol phosphate. L-Histidinol phosphate + 2-Oxoglutarate <=> 3-(Imidazol-4-yl)-2-oxopropyl phosphate + L-Glutamate (R03243, EC 2.6.1.9). Catalysed by histidinol-phosphate aminotransferase: hisC (H9I45_02785).
8. L-Histidinol phosphate => L-Histidinol. L-Histidinol phosphate + H2O <=> L-Histidinol + Orthophosphate (R03013, EC 3.1.3.15). Catalysed by imidazoleglycerol-phosphate dehydratase / histidinol-phosphatase: hisB.
9. L-Histidinol => L-Histidinal. L-Histidinol + NAD+ <=> L-Histidinal + NADH + H+ (R03012, EC 1.1.1.23). Catalysed by histidinol dehydrogenase: hisD (H9I45_02790).
10. L-Histidinal => L-Histidine. L-Histidinal + H2O + NAD+ <=> L-Histidine + NADH + H+ (R01163, EC 1.1.1.23). Catalysed by histidinol dehydrogenase: hisD.

## Tryptophan biosynthesis, chorismate => tryptophan (module M00023, complete in this genome)
1. Chorismate => Anthranilate. Chorismate + Ammonia <=> Anthranilate + Pyruvate + H2O (R00985, EC 4.1.3.27). Catalysed by anthranilate synthase component I: H9I45_14070; anthranilate synthase component II: H9I45_14075. Alternatively: Chorismate + L-Glutamine <=> Anthranilate + Pyruvate + L-Glutamate (R00986, EC 4.1.3.27). Catalysed by anthranilate synthase component I: H9I45_14070; anthranilate synthase component II: H9I45_14075.
2. Anthranilate => N-(5-Phospho-D-ribosyl)anthranilate. N-(5-Phospho-D-ribosyl)anthranilate + Diphosphate <=> Anthranilate + 5-Phospho-alpha-D-ribose 1-diphosphate (R01073, EC 2.4.2.18). Catalysed by anthranilate phosphoribosyltransferase: trpD (H9I45_14080).
3. N-(5-Phospho-D-ribosyl)anthranilate <=> 1-(2-Carboxyphenylamino)-1-deoxy-D-ribulose 5-phosphate (R03509, EC 5.3.1.24). Catalysed by phosphoribosylanthranilate isomerase: H9I45_14095.
4. 1-(2-Carboxyphenylamino)-1-deoxy-D-ribulose 5-phosphate => Indoleglycerol phosphate. 1-(2-Carboxyphenylamino)-1-deoxy-D-ribulose 5-phosphate <=> Indoleglycerol phosphate + CO2 + H2O (R03508, EC 4.1.1.48). Catalysed by indole-3-glycerol phosphate synthase: trpC (H9I45_14090).
5. Indoleglycerol phosphate => L-Tryptophan. L-Serine + Indoleglycerol phosphate <=> L-Tryptophan + D-Glyceraldehyde 3-phosphate + H2O (R02722, EC 4.2.1.20). Catalysed by tryptophan synthase alpha chain: H9I45_14105; tryptophan synthase beta chain: trpB (H9I45_14100).

## Glycolysis, core module involving three-carbon compounds (module M00002, complete in this genome)
1. Glycerone phosphate <=> D-Glyceraldehyde 3-phosphate. D-Glyceraldehyde 3-phosphate <=> Glycerone phosphate (R01015, EC 5.3.1.1). Catalysed by triosephosphate isomerase (TIM): H9I45_06690.
2. D-Glyceraldehyde 3-phosphate <=> 3-Phospho-D-glyceroyl phosphate. D-Glyceraldehyde 3-phosphate + Orthophosphate + NAD+ <=> 3-Phospho-D-glyceroyl phosphate + NADH + H+ (R01061, EC 1.2.1.12). Catalysed by glyceraldehyde 3-phosphate dehydrogenase (phosphorylating): H9I45_00155, gap (H9I45_15605).
3. 3-Phospho-D-glyceroyl phosphate <=> 3-Phospho-D-glycerate. ATP + 3-Phospho-D-glycerate <=> ADP + 3-Phospho-D-glyceroyl phosphate (R01512, EC 2.7.2.3). Catalysed by phosphoglycerate kinase: H9I45_11645.
4. 3-Phospho-D-glycerate <=> 2-Phospho-D-glycerate. 2-Phospho-D-glycerate <=> 3-Phospho-D-glycerate (R01518, EC 5.4.2.11, 5.4.2.12). Catalysed by 2,3-bisphosphoglycerate-dependent phosphoglycerate mutase: H9I45_03005; 2,3-bisphosphoglycerate-independent phosphoglycerate mutase: H9I45_12590.
5. 2-Phospho-D-glycerate <=> Phosphoenolpyruvate. 2-Phospho-D-glycerate <=> Phosphoenolpyruvate + H2O (R00658, EC 4.2.1.11). Catalysed by enolase 1/2/3: eno (H9I45_07330).
6. Phosphoenolpyruvate => Pyruvate. ATP + Pyruvate <=> ADP + Phosphoenolpyruvate (R00200, EC 2.7.1.40). Catalysed by pyruvate kinase: pyk (H9I45_11115).

## Threonine biosynthesis, aspartate => homoserine => threonine (module M00018, complete in this genome)
1. L-Aspartate => 4-Phospho-L-aspartate. Reaction R00480 (H9I45_08685, thrA), as in step 1 of module M00527.
2. 4-Phospho-L-aspartate => L-Aspartate 4-semialdehyde. Reaction R02291 (H9I45_11735), as in step 2 of module M00527.
3. L-Aspartate 4-semialdehyde => L-Homoserine. L-Homoserine + NAD+ <=> L-Aspartate 4-semialdehyde + NADH + H+ (R01773, EC 1.1.1.3). Catalysed by bifunctional aspartokinase / homoserine dehydrogenase 1: thrA. Alternatively: L-Homoserine + NADP+ <=> L-Aspartate 4-semialdehyde + NADPH + H+ (R01775, EC 1.1.1.3). Catalysed by bifunctional aspartokinase / homoserine dehydrogenase 1: thrA.
4. L-Homoserine => O-Phospho-L-homoserine. ATP + L-Homoserine <=> ADP + O-Phospho-L-homoserine (R01771, EC 2.7.1.39). Catalysed by homoserine kinase: H9I45_09460.
5. O-Phospho-L-homoserine => L-Threonine. O-Phospho-L-homoserine + H2O <=> L-Threonine + Orthophosphate (R01466, EC 4.2.3.1). Catalysed by threonine synthase: thrC (H9I45_09465).

## Pentose phosphate pathway, non-oxidative phase, fructose-6P => ribose-5P (module M00007, complete in this genome)
1. D-Fructose 6-phosphate + D-Glyceraldehyde 3-phosphate <=> D-Erythrose 4-phosphate + D-Xylulose 5-phosphate (R01067, EC 2.2.1.1). Catalysed by transketolase: H9I45_02360, H9I45_03035.
2. D-Erythrose 4-phosphate + D-Fructose 6-phosphate <=> Sedoheptulose 7-phosphate + D-Glyceraldehyde 3-phosphate. Sedoheptulose 7-phosphate + D-Glyceraldehyde 3-phosphate <=> D-Erythrose 4-phosphate + D-Fructose 6-phosphate (R08575, EC 2.2.1.2). Catalysed by transaldolase: fsa (H9I45_04650).
3. Sedoheptulose 7-phosphate + D-Glyceraldehyde 3-phosphate <=> D-Ribose 5-phosphate + D-Xylulose 5-phosphate (R01641, EC 2.2.1.1). Catalysed by transketolase: H9I45_02360, H9I45_03035.
4. D-Xylulose 5-phosphate <=> D-Ribulose 5-phosphate. D-Ribulose 5-phosphate <=> D-Xylulose 5-phosphate (R01529, EC 5.1.3.1). Catalysed by ribulose-phosphate 3-epimerase: H9I45_08275.
5. D-Ribulose 5-phosphate <=> D-Ribose 5-phosphate. D-Ribose 5-phosphate <=> D-Ribulose 5-phosphate (R01056, EC 5.3.1.6). Catalysed by ribose 5-phosphate isomerase B: rpiB (H9I45_10625).

## Isoleucine biosynthesis, pyruvate => 2-oxobutanoate (module M00535, complete in this genome)
1. Pyruvate => (R)-2-Methylmalate. Acetyl-CoA + Pyruvate + H2O <=> (R)-2-Methylmalate + CoA (R07399, EC 2.3.3.21). Catalysed by (R)-citramalate synthase: H9I45_03745.
2. (R)-2-Methylmalate => 2-Methylmaleate. (R)-2-Methylmalate <=> 2-Methylmaleate + H2O (R03896, EC 4.2.1.35). Catalysed by 3-isopropylmalate/(R)-2-methylmalate dehydratase large subunit: leuC (H9I45_03755); 3-isopropylmalate/(R)-2-methylmalate dehydratase small subunit: leuD (H9I45_03750).
3. 2-Methylmaleate => D-erythro-3-Methylmalate. 2-Methylmaleate + H2O <=> D-erythro-3-Methylmalate (R03898, EC 4.2.1.35). Catalysed by 3-isopropylmalate/(R)-2-methylmalate dehydratase large subunit: leuC; 3-isopropylmalate/(R)-2-methylmalate dehydratase small subunit: leuD.
4. D-erythro-3-Methylmalate => 2-Oxobutanoate. 2-Oxobutanoate + CO2 + NADH + H+ <=> D-erythro-3-Methylmalate + NAD+ (R00994, EC 1.1.1.85). Catalysed by 3-isopropylmalate dehydrogenase: leuB (H9I45_03740), leuB (H9I45_09440).

## Citrate cycle, first carbon oxidation, oxaloacetate => 2-oxoglutarate (module M00010, complete in this genome)
1. Oxaloacetate + Acetyl-CoA => Citrate. Citrate + CoA <=> Acetyl-CoA + H2O + Oxaloacetate (R00351, EC 2.3.3.1). Catalysed by citrate synthase: H9I45_07325.
2. Citrate => Isocitrate. Citrate <=> cis-Aconitate + H2O (R01325, EC 4.2.1.3). Catalysed by aconitate hydratase: H9I45_02270. Then: Isocitrate <=> cis-Aconitate + H2O (R01900, EC 4.2.1.3). Catalysed by aconitate hydratase: H9I45_02270. Alternatively: Citrate <=> Isocitrate (R01324, EC 4.2.1.3). Catalysed by aconitate hydratase: H9I45_02270.
3. Isocitrate => 2-Oxoglutarate. Isocitrate + NADP+ <=> Oxalosuccinate + NADPH + H+ (R01899, EC 1.1.1.42). Catalysed by isocitrate dehydrogenase: H9I45_15895. Then: Oxalosuccinate <=> 2-Oxoglutarate + CO2 (R00268, EC 1.1.1.42). Catalysed by isocitrate dehydrogenase: H9I45_15895. Alternatively: Isocitrate + NADP+ <=> 2-Oxoglutarate + CO2 + NADPH + H+ (R00267, EC 1.1.1.42). Catalysed by isocitrate dehydrogenase: H9I45_15895.

## Proline biosynthesis, glutamate => proline (module M00015, complete in this genome)
1. L-Glutamate => L-Glutamyl 5-phosphate. ATP + L-Glutamate <=> ADP + L-Glutamyl 5-phosphate (R00239, EC 2.7.2.11). Catalysed by glutamate 5-kinase: proB (H9I45_01475).
2. L-Glutamyl 5-phosphate => L-Glutamate 5-semialdehyde. L-Glutamate 5-semialdehyde + Orthophosphate + NADP+ <=> L-Glutamyl 5-phosphate + NADPH + H+ (R03313, EC 1.2.1.41). Catalysed by glutamate-5-semialdehyde dehydrogenase: H9I45_01480.
3. L-Glutamate 5-semialdehyde => (S)-1-Pyrroline-5-carboxylate. L-Glutamate 5-semialdehyde <=> (S)-1-Pyrroline-5-carboxylate + H2O (R03314). Non-enzymatic.
4. (S)-1-Pyrroline-5-carboxylate => L-Proline. L-Proline + NADP+ <=> (S)-1-Pyrroline-5-carboxylate + NADPH + H+ (R01251, EC 1.5.1.2). Catalysed by pyrroline-5-carboxylate reductase: proC (H9I45_01490).

## Lysine biosynthesis, succinyl-DAP pathway, aspartate => lysine (module M00016, partly present)
1. L-Aspartate => 4-Phospho-L-aspartate. Reaction R00480 (H9I45_08685, thrA), as in step 1 of module M00527.
2. 4-Phospho-L-aspartate => L-Aspartate 4-semialdehyde. Reaction R02291 (H9I45_11735), as in step 2 of module M00527.
3. L-Aspartate 4-semialdehyde => (2S,4S)-4-Hydroxy-2,3,4,5-tetrahydrodipicolinate. Reaction R10147 (H9I45_16185), as in step 3 of module M00527.
4. (2S,4S)-4-Hydroxy-2,3,4,5-tetrahydrodipicolinate => 2,3,4,5-Tetrahydrodipicolinate. Reaction R04198 (dapB), as in step 4 of module M00527. Alternatively: Reaction R04199 (dapB), as in step 4 of module M00527.
5. 2,3,4,5-Tetrahydrodipicolinate => N-Succinyl-2-L-amino-6-oxoheptanedioate. Succinyl-CoA + 2,3,4,5-Tetrahydrodipicolinate + H2O <=> CoA + N-Succinyl-2-L-amino-6-oxoheptanedioate (R04365, EC 2.3.1.117). Catalysed by 2,3,4,5-tetrahydropyridine-2,6-dicarboxylate N-succinyltransferase: H9I45_04710.
6. N-Succinyl-2-L-amino-6-oxoheptanedioate => N-Succinyl-LL-2,6-diaminoheptanedioate. N-Succinyl-LL-2,6-diaminoheptanedioate + 2-Oxoglutarate <=> N-Succinyl-2-L-amino-6-oxoheptanedioate + L-Glutamate (R04475, EC 2.6.1.17). Catalysed by acetylornithine/N-succinyldiaminopimelate aminotransferase: H9I45_01485, H9I45_02295.
7. N-Succinyl-LL-2,6-diaminoheptanedioate => LL-2,6-Diaminoheptanedioate. Reaction R02734. No gene is listed for this step.
8. LL-2,6-Diaminoheptanedioate => meso-2,6-Diaminoheptanedioate. Reaction R02735 (H9I45_05315), as in step 6 of module M00527.
9. meso-2,6-Diaminoheptanedioate => L-Lysine. Reaction R00451 (lysA), as in step 7 of module M00527.

## Methionine biosynthesis, aspartate => homoserine => methionine (module M00017, partly present)
1. L-Aspartate => 4-Phospho-L-aspartate. Reaction R00480 (H9I45_08685, thrA), as in step 1 of module M00527.
2. 4-Phospho-L-aspartate => L-Aspartate 4-semialdehyde. Reaction R02291 (H9I45_11735), as in step 2 of module M00527.
3. L-Aspartate 4-semialdehyde => L-Homoserine. Reaction R01773 (thrA), as in step 3 of module M00018. Alternatively: Reaction R01775 (thrA), as in step 3 of module M00018.
4. L-Homoserine => O-Succinyl-L-homoserine. Reaction R01777. No gene is listed for this step.
5. O-Succinyl-L-homoserine => L-Cystathionine. Reaction R03260. No gene is listed for this step.
6. From the product of step 3: L-Homoserine => O-Phospho-L-homoserine. Reaction R01771 (H9I45_09460), as in step 4 of module M00018.
7. O-Phospho-L-homoserine => L-Cystathionine. Reaction R13363. No gene is listed for this step.
8. L-Cystathionine => L-Homocysteine. L-Cystathionine + H2O <=> L-Homocysteine + Ammonia + Pyruvate (R01286, EC 4.4.1.13). Catalysed by cysteine-S-conjugate beta-lyase: H9I45_03670, H9I45_13065.
9. L-Homocysteine => L-Methionine. 5-Methyltetrahydrofolate + L-Homocysteine <=> Tetrahydrofolate + L-Methionine (R00946, EC 2.1.1.13). Catalysed by 5-methyltetrahydrofolate--homocysteine methyltransferase: metH (H9I45_07930), H9I45_07935.

## Arginine biosynthesis, glutamate => acetylcitrulline => arginine (module M00845, partly present)
1. L-Glutamate => N-Acetyl-L-glutamate. Reaction R00259. No gene is listed for this step.
2. N-Acetyl-L-glutamate => N-Acetyl-L-glutamate 5-phosphate. ATP + N-Acetyl-L-glutamate <=> ADP + N-Acetyl-L-glutamate 5-phosphate (R02649, EC 2.7.2.8). Catalysed by acetylglutamate kinase: argB (H9I45_01465).
3. N-Acetyl-L-glutamate 5-phosphate => N-Acetyl-L-glutamate 5-semialdehyde. N-Acetyl-L-glutamate 5-semialdehyde + Orthophosphate + NADP+ <=> N-Acetyl-L-glutamate 5-phosphate + NADPH + H+ (R03443, EC 1.2.1.38). Catalysed by N-acetyl-gamma-glutamyl-phosphate reductase: H9I45_01495.
4. N-Acetyl-L-glutamate 5-semialdehyde => N-Acetylornithine. N-Acetylornithine + 2-Oxoglutarate <=> N-Acetyl-L-glutamate 5-semialdehyde + L-Glutamate (R02283, EC 2.6.1.11). Catalysed by acetylornithine/N-succinyldiaminopimelate aminotransferase: H9I45_01485, H9I45_02295.
5. N-Acetylornithine + Carbamoyl phosphate => N-Acetyl-L-citrulline. Reaction R07245. No gene is listed for this step.
6. N-Acetyl-L-citrulline => L-Citrulline. N-Acetyl-L-citrulline + H2O <=> Acetate + L-Citrulline (R09107, EC 3.5.1.16). Catalysed by acetylornithine deacetylase: H9I45_01460.
7. L-Citrulline + L-Aspartate => N-(L-Arginino)succinate. ATP + L-Citrulline + L-Aspartate <=> AMP + Diphosphate + N-(L-Arginino)succinate (R01954, EC 6.3.4.5). Catalysed by argininosuccinate synthase: H9I45_01500.
8. N-(L-Arginino)succinate => L-Arginine + Fumarate. N-(L-Arginino)succinate <=> Fumarate + L-Arginine (R01086, EC 4.3.2.1). Catalysed by argininosuccinate lyase: argH (H9I45_01455).

## Shikimate pathway, phosphoenolpyruvate + erythrose-4P => chorismate (module M00022, partly present)
1. Phosphoenolpyruvate + D-Erythrose 4-phosphate => 2-Dehydro-3-deoxy-D-arabino-heptonate 7-phosphate. Reaction R01826. No gene is listed for this step.
2. 2-Dehydro-3-deoxy-D-arabino-heptonate 7-phosphate => 3-Dehydroquinate. 2-Dehydro-3-deoxy-D-arabino-heptonate 7-phosphate <=> 3-Dehydroquinate + Orthophosphate (R03083, EC 4.2.3.4). Catalysed by 3-dehydroquinate synthase: aroB (H9I45_02830).
3. 3-Dehydroquinate => 3-Dehydroshikimate. 3-Dehydroquinate <=> 3-Dehydroshikimate + H2O (R03084, EC 4.2.1.10). Catalysed by 3-dehydroquinate dehydratase II: aroQ (H9I45_03525).
4. 3-Dehydroshikimate => Shikimate. Reaction R02413. No gene is listed for this step.
5. Shikimate => Shikimate 3-phosphate. ATP + Shikimate <=> ADP + Shikimate 3-phosphate (R02412, EC 2.7.1.71). Catalysed by shikimate kinase: H9I45_03060.
6. Shikimate 3-phosphate => 5-O-(1-Carboxyvinyl)-3-phosphoshikimate. Phosphoenolpyruvate + Shikimate 3-phosphate <=> Orthophosphate + 5-O-(1-Carboxyvinyl)-3-phosphoshikimate (R03460, EC 2.5.1.19). Catalysed by 3-phosphoshikimate 1-carboxyvinyltransferase: H9I45_13595.
7. 5-O-(1-Carboxyvinyl)-3-phosphoshikimate => Chorismate. 5-O-(1-Carboxyvinyl)-3-phosphoshikimate <=> Chorismate + Orthophosphate (R01714, EC 4.2.3.5). Catalysed by chorismate synthase: aroC (H9I45_14935).

## Phenylalanine biosynthesis, chorismate => phenylpyruvate => phenylalanine (module M00024, partly present)
1. Chorismate <=> Prephenate (R01715, EC 5.4.99.5). Catalysed by chorismate mutase: H9I45_08510.
2. Prephenate => Phenylpyruvate. Prephenate <=> Phenylpyruvate + H2O + CO2 (R01373, EC 4.2.1.51). Catalysed by prephenate dehydratase: H9I45_08525.
3. Phenylpyruvate => L-Phenylalanine. L-Phenylalanine + 2-Oxoglutarate <=> Phenylpyruvate + L-Glutamate (R00694, EC 2.6.1.1, 2.6.1.9). Catalysed by aspartate aminotransferase: H9I45_04300, H9I45_13930; histidinol-phosphate aminotransferase: hisC.

## Tyrosine biosynthesis, chorismate => HPP => tyrosine (module M00025, partly present)
1. Chorismate => Prephenate. Reaction R01715 (H9I45_08510), as in step 1 of module M00024.
2. Prephenate => 3-(4-Hydroxyphenyl)pyruvate. Prephenate + NAD+ <=> 3-(4-Hydroxyphenyl)pyruvate + CO2 + NADH + H+ (R01728, EC 1.3.1.12). Catalysed by prephenate dehydrogenase: H9I45_08515.
3. 3-(4-Hydroxyphenyl)pyruvate => L-Tyrosine. L-Tyrosine + 2-Oxoglutarate <=> 3-(4-Hydroxyphenyl)pyruvate + L-Glutamate (R00734, EC 2.6.1.1, 2.6.1.9). Catalysed by aspartate aminotransferase: H9I45_04300, H9I45_13930; histidinol-phosphate aminotransferase: hisC.

## Serine biosynthesis, glycerate-3P => serine (module M00020, partly present)
1. 3-Phospho-D-glycerate <=> 3-Phosphonooxypyruvate. 3-Phospho-D-glycerate + NAD+ <=> 3-Phosphonooxypyruvate + NADH + H+ (R01513, EC 1.1.1.95). Catalysed by D-3-phosphoglycerate dehydrogenase / 2-oxoglutarate reductase: H9I45_02055, serA (H9I45_07215), H9I45_10715.
2. 3-Phosphonooxypyruvate <=> O-Phospho-L-serine. O-Phospho-L-serine + 2-Oxoglutarate <=> 3-Phosphonooxypyruvate + L-Glutamate (R04173, EC 2.6.1.52). Catalysed by phosphoserine aminotransferase: serC (H9I45_02060).
3. O-Phospho-L-serine => L-Serine. Reaction R00582. No gene is listed for this step.

## Formaldehyde assimilation, ribulose monophosphate pathway (module M00345, partly present)
1. D-Ribulose 5-phosphate + Formaldehyde <=> D-arabino-Hex-3-ulose 6-phosphate. Reaction R05338. No gene is listed for this step.
2. D-arabino-Hex-3-ulose 6-phosphate <=> D-Fructose 6-phosphate. Reaction R05339. No gene is listed for this step.
3. D-Fructose 6-phosphate <=> D-Fructose 1,6-bisphosphate. ATP + D-Fructose 6-phosphate <=> ADP + D-Fructose 1,6-bisphosphate (R00756, EC 2.7.1.11). Catalysed by 6-phosphofructokinase 1: pfkA (H9I45_15600).
4. D-Fructose 1,6-bisphosphate <=> D-Glyceraldehyde 3-phosphate. D-Fructose 1,6-bisphosphate <=> Glycerone phosphate + D-Glyceraldehyde 3-phosphate (R01068, EC 4.1.2.13). Catalysed by fructose-bisphosphate aldolase, class II: fbaA (H9I45_09115).

## Further reactions
  L-Threonine => 2-Oxobutanoate. L-Threonine <=> 2-Oxobutanoate + Ammonia (R00996, EC 4.3.1.19). Catalysed by threonine dehydratase: ilvA (H9I45_09415).
  L-Methionine => S-Adenosyl-L-methionine. Orthophosphate + Diphosphate + S-Adenosyl-L-methionine <=> ATP + L-Methionine + H2O (R00177, EC 2.5.1.6). Catalysed by S-adenosylmethionine synthetase: H9I45_08015.
  N-Acetylornithine => L-Ornithine. N-Acetylornithine + H2O <=> Acetate + L-Ornithine (R00669, EC 3.5.1.16). Catalysed by acetylornithine deacetylase: H9I45_01460.
  L-Arogenate => L-Phenylalanine. L-Arogenate <=> L-Phenylalanine + H2O + CO2 (R00691, EC 4.2.1.51). Catalysed by prephenate dehydratase: H9I45_08525.
  L-Serine => O-Acetyl-L-serine. L-Serine + Acetyl-CoA <=> O-Acetyl-L-serine + CoA (R00586, EC 2.3.1.30). Catalysed by serine O-acetyltransferase: H9I45_07945.
  L-Serine + L-Homocysteine => L-Cystathionine. L-Serine + L-Homocysteine <=> L-Cystathionine + H2O (R01290, EC 4.2.1.22). Catalysed by cystathionine beta-synthase: H9I45_01975, H9I45_04440.
  D-Ribose 5-phosphate => 5-Phospho-alpha-D-ribose 1-diphosphate. ATP + D-Ribose 5-phosphate <=> AMP + 5-Phospho-alpha-D-ribose 1-diphosphate (R01049, EC 2.7.6.1). Catalysed by ribose-phosphate pyrophosphokinase: H9I45_11950.
  Pyruvate => Oxaloacetate. ATP + Pyruvate + HCO3- <=> ADP + Orthophosphate + Oxaloacetate (R00344, EC 6.4.1.1). Catalysed by pyruvate carboxylase: H9I45_13705.
  3-Methyl-2-oxobutanoic acid => alpha-Isopropylmalate. alpha-Isopropylmalate + CoA <=> Acetyl-CoA + 3-Methyl-2-oxobutanoic acid + H2O (R01213, EC 2.3.3.13). Catalysed by 2-isopropylmalate synthase: H9I45_09445.
  alpha-Isopropylmalate => (2R,3S)-3-Isopropylmalate. (2R,3S)-3-Isopropylmalate <=> alpha-Isopropylmalate (R10170, EC 4.2.1.33). Catalysed by 3-isopropylmalate/(R)-2-methylmalate dehydratase large subunit: leuC; 3-isopropylmalate/(R)-2-methylmalate dehydratase small subunit: leuD.
  (2R,3S)-3-Isopropylmalate => 4-Methyl-2-oxopentanoate. (2R,3S)-3-Isopropylmalate + NAD+ <=> 4-Methyl-2-oxopentanoate + CO2 + NADH + H+ (R10052, EC 1.1.1.85). Catalysed by 3-isopropylmalate dehydrogenase: leuB.
  L-Aspartate <=> Oxaloacetate. L-Aspartate + 2-Oxoglutarate <=> Oxaloacetate + L-Glutamate (R00355, EC 2.6.1.1). Catalysed by aspartate aminotransferase: H9I45_04300, H9I45_13930.
  L-Aspartate => L-Asparagine. ATP + L-Aspartate + L-Glutamine + H2O <=> AMP + Diphosphate + L-Asparagine + L-Glutamate (R00578, EC 6.3.5.4). Catalysed by asparagine synthase (glutamine-hydrolysing): asnB (H9I45_03410).
  L-Glutamate => L-Glutamine. ATP + L-Glutamate + Ammonia <=> ADP + Orthophosphate + L-Glutamine (R00253, EC 6.3.1.2). Catalysed by glutamine synthetase: H9I45_06635, H9I45_06640.
  L-Glutamine => L-Glutamate. 2 L-Glutamate + NADP+ <=> L-Glutamine + 2-Oxoglutarate + NADPH + H+ (R00114, EC 1.4.1.13). Catalysed by glutamate synthase (NADPH) large chain: gltB (H9I45_15335); glutamate synthase (NADPH) small chain: H9I45_15330.
  L-Threonine <=> Glycine. L-Threonine <=> Glycine + Acetaldehyde (R00751, EC 4.1.2.48). Catalysed by threonine aldolase: H9I45_01405.
  Glycine <=> L-Serine. 5,10-Methylenetetrahydrofolate + Glycine + H2O <=> Tetrahydrofolate + L-Serine (R00945, EC 2.1.2.1). Catalysed by glycine hydroxymethyltransferase: H9I45_02415.
  L-Serine => Pyruvate. L-Serine <=> Pyruvate + Ammonia (R00220, EC 4.3.1.17, 4.3.1.19). Catalysed by L-serine dehydratase: H9I45_07100; threonine dehydratase: ilvA.
  (S)-1-Pyrroline-5-carboxylate => L-Proline. L-Proline + NAD+ <=> (S)-1-Pyrroline-5-carboxylate + NADH + H+ (R01248, EC 1.5.1.2). Catalysed by pyrroline-5-carboxylate reductase: proC.
  L-Phenylalanine => L-Tyrosine. Tetrahydrobiopterin + L-Phenylalanine + Oxygen <=> Dihydrobiopterin + L-Tyrosine + H2O (R01795, EC 1.14.16.1). Catalysed by phenylalanine-4-hydroxylase: H9I45_12595.
  O-Acetyl-L-serine => S-Sulfo-L-cysteine. O-Acetyl-L-serine + Thiosulfate <=> S-Sulfo-L-cysteine + Acetate (R03132, EC 2.5.1.144). Catalysed by S-sulfo-L-cysteine synthase (O-acetyl-L-serine-dependent): cysM (H9I45_07940).
  L-Histidinol => L-Histidine. L-Histidinol + 2 NAD+ + H2O <=> L-Histidine + 2 NADH + 2 H+ (R01158, EC 1.1.1.23). Catalysed by histidinol dehydrogenase: hisD.
  L-Leucine <=> 4-Methyl-2-oxopentanoate. L-Leucine + 2-Oxoglutarate <=> 4-Methyl-2-oxopentanoate + L-Glutamate (R01090, EC 2.6.1.42). Catalysed by branched-chain amino acid aminotransferase: H9I45_04985, H9I45_13375.

## Modules complete in this genome
  Lysine biosynthesis, DAP aminotransferase pathway, aspartate => lysine (M00527)
  Valine/isoleucine biosynthesis, pyruvate => valine / 2-oxobutanoate => isoleucine (M00019)
  Tryptophan biosynthesis, chorismate => tryptophan (M00023)
  Histidine biosynthesis, PRPP => histidine (M00026)
  Citrate cycle, first carbon oxidation, oxaloacetate => 2-oxoglutarate (M00010)
  Glycolysis, core module involving three-carbon compounds (M00002)
  PRPP biosynthesis, ribose-5P => PRPP (M00005)
  Pentose phosphate pathway, non-oxidative phase, fructose-6P => ribose-5P (M00007)
  Proline biosynthesis, glutamate => proline (M00015)
  Threonine biosynthesis, aspartate => homoserine => threonine (M00018)
  Isoleucine biosynthesis, pyruvate => 2-oxobutanoate (M00535)
  Isoleucine biosynthesis, threonine => 2-oxobutanoate => isoleucine (M00570)
  Leucine biosynthesis, 2-oxoisovalerate => 2-oxoisocaproate (M00432)
